Pathway: Biosynthesis of unsaturated fatty acids - Neisseria meningitidis 8013 (serogroup C)
KEGG pathway nmt01040
Organism: Neisseria meningitidis 8013 (serogroup C) (Prokaryotes > Bacteria > Betaproteobacteria > Neisseria)
Projected from a reference pathway through KEGG orthologs, so not all of it need apply to this organism.
Class: Metabolism > Lipid metabolism

## Reactions
Palmitoyl-CoA => Hexadecanoic acid. Palmitoyl-CoA + H2O <=> CoA + Hexadecanoic acid (R01274, EC 3.1.2.2, 3.1.2.-). Catalysed by acyl-CoA thioesterase I: NMV_0698; acyl-CoA thioesterase: NMV_1471.
